16bestgem Thalassiosira pseudonana: adenosine deoxyribonucleotides de novo biosynthesis II
Organism: Thalassiosira pseudonana
3 reactions and 19 genes.

- ADP + a reduced thioredoxin → dADP + an oxidized thioredoxin + H2O in the cytosol. ADP reductase, encoded by (THAPSDRAFT_33670) or (THAPSDRAFT_370) or (THAPSDRAFT_8522 and THAPSDRAFT_32555) or (THAPSDRAFT_268807) or (THAPSDRAFT_370 and THAPSDRAFT_268807) or (THAPSDRAFT_33019) or (THAPSDRAFT_31447).
- ATP + dADP → ADP + dATP in the cytosol. nucleoside diphosphate kinase, encoded by (THAPSDRAFT_268807) or (THAPSDRAFT_3779) or (THAPSDRAFT_28487) or (THAPSDRAFT_6290) or (THAPSDRAFT_31091) or (THAPSDRAFT_261771) or (THAPSDRAFT_2946) or (THAPSDRAFT_370) or (THAPSDRAFT_12070) or (THAPSDRAFT_370 and THAPSDRAFT_268807) or (THAPSDRAFT_12070 and THAPSDRAFT_6290) or (THAPSDRAFT_2386) or (THAPSDRAFT_18796) or (THAPSDRAFT_18076 and THAPSDRAFT_18662) or (THAPSDRAFT_9511).
- ADP + a reduced NrdH glutaredoxin-like protein → dADP + an oxidized NrdH glutaredoxin-like protein + H2O in the cytosol. ribonucleotide reductase large chain subunit, encoded by (THAPSDRAFT_268807) or (THAPSDRAFT_33670) or (THAPSDRAFT_370) or (THAPSDRAFT_8522 and THAPSDRAFT_32555).